One subsystem of GCF_000203855.3_ASM20385v3_genomic (zimmmermann-kogadeeva-group/GEMsembler), a genome-scale metabolic model of an organism or community that the file does not name: 3 reactions and 3 genes.

1. 1-hydroxyphenazine synthase, EC 2.8.3.10
   H+ + O2 + NADH + phenazine-1-carboxylic acid <=> H2O + CO2 + NAD + 1-hydroxyphenazine  (cytosol)
   Genes: NC_004567.2_1006623_1008158 and NC_004567.2_1005728_1006630

2. (3S)-citryl-CoA oxaloacetate-lyase (acetyl-CoA-forming), EC 4.1.3.34
   (3S)-Citryl-CoA <=> H+ + Acetyl-CoA + Oxaloacetate  (cytosol)
   Genes: NC_004567.2_1006623_1008158 and NC_004567.2_1005728_1006630

3. Acetyl-CoA:citrate CoA-transferase, EC 2.8.3.10
   H+ + Acetyl-CoA + Citrate => Acetate + (3S)-Citryl-CoA  (cytosol)
   Genes: NC_004567.2_1006623_1008158 and NC_004567.2_1005719_1006609

Genes: NC_004567.2_1006623_1008158, NC_004567.2_1005728_1006630, NC_004567.2_1005719_1006609

Subsystem: citrate degradation